AGORA 1.03 Bacillus flexus 27Col1.1E: Nucleotide interconversion
Organism: Bacillus flexus 27Col1.1E
61 reactions and 44 genes.

reaction | equation | compartment | EC | gene rule | PMID
23PDE2: 2,3-Cyclic UMP 3-nucleotidohydrolase | 2,3-cyclic UMP(1-) + H2O → 3-UMP(2-) + H+ | cytosol | - | g.209156.CDS.3215 | -
23PDE4: 2,3-Cyclic CMP 3-nucleotidohydrolase | 2,3-Cyclic CMP + H2O → 3-cmp + H+ | cytosol | - | g.209156.CDS.3215 | -
23PDE7: 2,3-Cyclic AMP 3-nucleotidohydrolase | 2,3-Cyclic AMP + H2O → 3-AMP(2-) + H+ | cytosol | - | g.209156.CDS.3215 | -
23PDE9: 2,3-Cyclic GMP 3-nucleotidohydrolase | 2,3-Cyclic GMP + H2O → 3-GMP + H+ | cytosol | - | g.209156.CDS.3215 | -
ADAD: deoxycytidine kinase | ATP + Deoxycytidine ⇌ ADP + dCMP + H+ | cytosol | - | - | -
CYTK2: Cytidylate Kinase (dCMP) | ATP + dCMP ⇌ ADP + dCDP | cytosol | 2.7.4.13, 2.7.4.14, 2.7.4.25 | g.209156.CDS.1825 | -
NDPK7: Nucleoside-Diphosphate Kinase (ATP:dCDP) | ATP + dCDP ⇌ ADP + dCTP | cytosol | 2.7.4.6 | g.209156.CDS.1321 | -
DCTPD: dCTP deaminase | dCTP + H2O + H+ → dUTP + Ammonium | cytosol | 3.5.4.13 | g.209156.CDS.5610 | -
NDPK6: Nucleoside-Diphosphate Kinase (ATP:dUDP) | ATP + dUDP ⇌ ADP + dUTP | cytosol | 2.7.4.6 | g.209156.CDS.1321 | -
ADK1: Adenylate Kinase | AMP + ATP ⇌ 2 ADP | cytosol | 2.7.4.3 | g.209156.CDS.5711 | -
ADNCYC: Adenylate Cyclase | ATP → 3,5-cyclic AMP(1-) + Diphosphate | cytosol | 4.6.1.1 | g.209156.CDS.1917 or g.209156.CDS.1917 | -
ADNK1: Adenosine Kinase | Adenosine + ATP → ADP + AMP + H+ | cytosol | 2.7.1.20, 2.7.1.74 | g.209156.CDS.2643 | -
ADPRDP: ADPribose Diphosphatase | ADPribose + H2O → AMP + 2 H+ + alpha-D-Ribose 5-phosphate | cytosol | 3.6.1.13 | g.209156.CDS.4991 or g.209156.CDS.1444 | -
BPNT: 3, 5-Bisphosphate Nucleotidase | H2O + adenosine 3,5-bismonophosphate(4-) → AMP + phosphate | cytosol | 3.1.3.7, 3.1.3.97 | - | -
CYTDK1: ATPcytidine 5-Phosphotransferase | ATP + Cytidine → ADP + CMP + H+ | cytosol | 2.7.1.213, 2.7.1.48 | g.209156.CDS.2957 | -
CYTDK2: cytidine kinase (GTP) | Cytidine + GTP → CMP + GDP + H+ | cytosol | 2.7.1.213, 2.7.1.48 | g.209156.CDS.2957 | -
CYTK1: Cytidylate Kinase (CMP) | ATP + CMP ⇌ ADP + CDP | cytosol | 2.7.4.14, 2.7.4.25 | g.209156.CDS.1825 | -
NDPK3: Nucleoside-Diphosphate Kinase (ATP:CDP) | ATP + CDP ⇌ ADP + CTP | cytosol | 2.7.4.6 | g.209156.CDS.1321 | -
DCTPD2: dCTP deaminase | CTP + H2O + H+ → Ammonium + UTP | cytosol | 3.5.4.13 | g.209156.CDS.5610 | -
CTPS1: CTP Synthase (NH3) | ATP + Ammonium + UTP → ADP + CTP + 2 H+ + phosphate | cytosol | 6.3.4.2 | g.209156.CDS.4456 or g.209156.CDS.2811 | -
CYTDK4: UTPcytidine 5-phosphotransferase | Cytidine + UTP → CMP + H+ + UDP | cytosol | - | g.209156.CDS.2957 | -
NDPK2: Nucleoside-Diphosphate Kinase (ATP:UDP) | ATP + UDP ⇌ ADP + UTP | cytosol | 2.7.4.6 | g.209156.CDS.1321 | -
RNDR3: Ribonucleoside-Diphosphate Reductase (CDP) | CDP + Reduced thioredoxin → dCDP + H2O + Oxidized thioredoxin | cytosol | 1.17.4.1 | g.209156.CDS.2446 or g.209156.CDS.2779 | -
DADNK: Deoxyadenosine Kinase | ATP + 2-deoxyadenosine → ADP + dAMP(2-) + H+ | cytosol | 2.7.1.145, 2.7.1.74, 2.7.1.76 | (g.209156.CDS.5012 or g.209156.CDS.5421) and (g.209156.CDS.5421 or g.209156.CDS.5012) | -
r0345: ATP:AMP Phosphotransferase Ec:2.7.4.11 | ATP + dAMP(2-) ⇌ ADP + dADP | cytosol | - | g.209156.CDS.5711 | -
GK2: guanylate kinase (GMPdATP) | dATP + GMP ⇌ dADP + GDP | cytosol | 2.7.4.8 | g.209156.CDS.1022 | -
NDPK8: Nucleoside-Diphosphate Kinase (ATP:dADP) | ATP + dADP ⇌ ADP + dATP | cytosol | 2.7.4.6 | g.209156.CDS.1321 | -
DURIK1: Deoxyuridine Kinase (ATP:Deoxyuridine) | ATP + Deoxyuridine → ADP + dUMP + H+ | cytosol | 2.7.1.145, 2.7.1.21 | g.209156.CDS.4222 | -
TMDS: Thymidylate Synthase | dUMP + 5,10-Methylenetetrahydrofolate → 7,8-Dihydrofolate + dTMP | cytosol | 2.1.1.45 | g.209156.CDS.1165 | -
DTMPK: DTMP Kinase | ATP + dTMP → ADP + dTDP | cytosol | 2.7.4.12, 2.7.4.13, 2.7.4.9 | g.209156.CDS.5629 | -
NDPK4: Nucleoside-Diphosphate Kinase (ATP:dTDP) | ATP + dTDP ⇌ ADP + dTTP | cytosol | 2.7.4.6 | g.209156.CDS.1321 | -
URIDK3: ATP:dUMP Phosphotransferase | ATP + dUMP ⇌ ADP + dUDP | cytosol | - | g.209156.CDS.1845 or g.209156.CDS.1022 | -
DURIPP: Deoxyuridine Phosphorylase | Deoxyuridine + phosphate ⇌ 2-Deoxy-D-ribose 1-phosphate + uracil | cytosol | 2.4.2.1, 2.4.2.2, 2.4.2.3 | (g.209156.CDS.3952 or g.209156.CDS.3994 or g.209156.CDS.1151 or g.209156.CDS.1708) or g.209156.CDS.3924 | -
GNNUC: Guanosine ribohydrolase | Guanosine + H2O → Guanine + D-ribose | cytosol | 3.2.2.1, 3.2.2.8 | g.209156.CDS.565 or g.209156.CDS.5120 | -
INSH: Inosine hydrolase | H2O + Inosine → Hypoxanthine + D-ribose | cytosol | 3.2.2.1, 3.2.2.2, 3.2.2.8 | g.209156.CDS.5120 or g.209156.CDS.565 | -
HXAND: hypoxanthine dehydrogenase | H2O + Hypoxanthine + NAD+ → H+ + NADH + Xanthine | cytosol | 1.17.1.4 | g.209156.CDS.3132 or g.209156.CDS.3156 or g.209156.CDS.3619 | -
PUNP7: Purine-Nucleoside Phosphorylase (Xanthosine) | phosphate + xanthosine ⇌ alpha-D-Ribose 1-phosphate + Xanthine | cytosol | 2.4.2.-, 2.4.2.1 | g.209156.CDS.3994 or g.209156.CDS.3952 or g.209156.CDS.1708 or g.209156.CDS.1151 | -
PUNP1: Purine-Nucleoside Phosphorylase (Adenosine) | Adenosine + phosphate ⇌ Adenine + alpha-D-Ribose 1-phosphate | cytosol | 2.4.2.1 | g.209156.CDS.3994 or g.209156.CDS.3952 or g.209156.CDS.1708 or g.209156.CDS.1151 | -
ADD: adenine deaminase | Adenine + H2O + H+ → Hypoxanthine + Ammonium | cytosol | 3.5.4.2 | g.209156.CDS.4530 or g.209156.CDS.4546 | -
NDPK1: Nucleoside-Diphosphate Kinase (ATP:GDP) | ATP + GDP ⇌ ADP + GTP | cytosol | 2.7.4.6 | g.209156.CDS.1321 | -
RNDR1: Ribonucleoside-Diphosphate Reductase (ADP) | ADP + Reduced thioredoxin → dADP + H2O + Oxidized thioredoxin | cytosol | 1.17.4.1 | g.209156.CDS.2446 or g.209156.CDS.2779 | -
RNDR2: Ribonucleoside-Diphosphate Reductase (GDP) | GDP + Reduced thioredoxin → dGDP + H2O + Oxidized thioredoxin | cytosol | 1.17.4.1 | g.209156.CDS.2446 or g.209156.CDS.2779 | -
DGK1: Deoxyguanylate Kinase (dGMP:ATP) | ATP + dGMP ⇌ ADP + dGDP | cytosol | 2.7.4.12, 2.7.4.13, 2.7.4.8 | g.209156.CDS.1022 or g.209156.CDS.1022 | -
NDPK5: Nucleoside-Diphosphate Kinase (ATP:dGDP) | ATP + dGDP ⇌ ADP + dGTP | cytosol | 2.7.4.6 | g.209156.CDS.1321 | -
NTPTP1: Nucleoside triphosphate tripolyhydrolase | dGTP + H2O → Deoxyguanosine + triphosphate(5-) | cytosol | 3.1.5.1 | g.209156.CDS.4049 | -
r0456: ATP:Deoxyguanosine 5-Phosphotransferase | ATP + Deoxyguanosine → ADP + dGMP + H+ | cytosol | - | ((g.209156.CDS.5012 or g.209156.CDS.5421) and (g.209156.CDS.5421 or g.209156.CDS.5012)) or (g.209156.CDS.5012 or g.209156.CDS.5421) | -
ADK2: adenylate kinase (Inorganic triphosphate) | AMP + triphosphate(5-) ⇌ ADP + Diphosphate | cytosol | 2.7.4.3 | g.209156.CDS.5711 | -
RNDR4: Ribonucleoside-Diphosphate Reductase (UDP) | Reduced thioredoxin + UDP → dUDP + H2O + Oxidized thioredoxin | cytosol | 1.17.4.1 | g.209156.CDS.2446 or g.209156.CDS.2779 | -
SADT: Sulfate Adenylyltransferase | ATP + H+ + sulfate → 5-adenylyl sulfate(2-) + Diphosphate | cytosol | 2.7.7.4 | g.209156.CDS.4492 | -
ADSK: Adenylyl-Sulfate Kinase | 5-adenylyl sulfate(2-) + ATP → ADP + H+ + Phosphoadenosine phosphosulfate | cytosol | 2.7.1.25 | g.209156.CDS.4351 | -
TMDK1: Thymidine Kinase (ATP:Thymidine) | ATP + Thymidine → ADP + dTMP + H+ | cytosol | 2.7.1.145, 2.7.1.21 | g.209156.CDS.4222 | -
UMPK: UMP Kinase | ATP + UMP ⇌ ADP + UDP | cytosol | 2.7.4.14, 2.7.4.22, 2.7.4.4 | g.209156.CDS.1845 or g.209156.CDS.5711 or g.209156.CDS.1022 | -
r1384: Guanosine Aminohydrolase | Guanosine + H2O + H+ ⇌ Ammonium + xanthosine | cytosol | 3.5.4.15 | g.209156.CDS.4437 | -
XTSNH: Xanthosine hydrolase | H2O + xanthosine → D-ribose + Xanthine | cytosol | 3.2.2.1 | g.209156.CDS.5120 or g.209156.CDS.565 | -
ADSS: Adenylosuccinate Synthase | L-aspartate(1-) + GTP + IMP → N6-(1,2-Dicarboxyethyl)-AMP + GDP + 2 H+ + phosphate | cytosol | 6.3.4.4 | g.209156.CDS.4465 | -
CYTDK3: ITPcytidine 5-phosphotransferase | Cytidine + ITP(3-) → CMP + H+ + IDP(3-) | cytosol | - | g.209156.CDS.1825 | -
NDPK9: Nucleoside-Diphosphate Kinase (ATP:IDP) | ATP + IDP(3-) ⇌ ADP + ITP(3-) | cytosol | 2.7.4.6 | g.209156.CDS.1321 | -
GK1: Guanylate Kinase (GMP:ATP) | ATP + GMP ⇌ ADP + GDP | cytosol | 2.7.4.8 | g.209156.CDS.1022 or g.209156.CDS.1022 | -
GMPR: GMP Reductase | GMP + 2 H+ + NADPH → IMP + NADP+ + Ammonium | cytosol | 1.7.1.7 | g.209156.CDS.307 or g.209156.CDS.532 | -
IMPD: IMP Dehydrogenase | H2O + IMP + NAD+ → H+ + NADH + Xanthosine 5-phosphate | cytosol | 1.1.1.205 | g.209156.CDS.5274 or g.209156.CDS.3996 or g.209156.CDS.3236 | -
GMPS2: GMP Synthase | ATP + L-glutamine + H2O + Xanthosine 5-phosphate → AMP + L-glutamate(1-) + GMP + 2 H+ + Diphosphate | cytosol | 6.3.5.2 | g.209156.CDS.5136 | -

Genes: g.209156.CDS.3215, g.209156.CDS.4530, g.209156.CDS.4546, g.209156.CDS.5711, g.209156.CDS.1917, g.209156.CDS.2643, g.209156.CDS.4991, g.209156.CDS.1444, g.209156.CDS.4351, g.209156.CDS.4465, g.209156.CDS.4456, g.209156.CDS.2811, g.209156.CDS.2957, g.209156.CDS.1825, g.209156.CDS.5012, g.209156.CDS.5421, g.209156.CDS.5610, g.209156.CDS.1022, g.209156.CDS.5629, g.209156.CDS.4222, g.209156.CDS.3952, g.209156.CDS.3994, g.209156.CDS.1151, g.209156.CDS.1708, g.209156.CDS.3924, g.209156.CDS.307, g.209156.CDS.532, g.209156.CDS.5136, g.209156.CDS.565, g.209156.CDS.5120, g.209156.CDS.3132, g.209156.CDS.3156, g.209156.CDS.3619, g.209156.CDS.5274, g.209156.CDS.3996, g.209156.CDS.3236, g.209156.CDS.1321, g.209156.CDS.4049, g.209156.CDS.2446, g.209156.CDS.2779, g.209156.CDS.4492, g.209156.CDS.1165, g.209156.CDS.1845, g.209156.CDS.4437